One subsystem of 189518.3 (emmamglass/PATHGENN), a genome-scale metabolic model of Leptospira interrogans serovar Lai str. 56601: 63 reactions and 36 genes.
The model file names no subsystems; reactions are grouped by the subsystem or pathway that their identifiers have in BiGG, VMH, KEGG or MetaCyc, so a group may be only a fragment of its pathway.
Identifiers like lil:LA_1259 are KEGG genes, often of other species, which seem to stand in for this genome's matching genes.

1. Cytidylate Kinase, EC 2.7.4.14, 2.7.4.25
   ATP + CMP + H+ <=> ADP + CDP  (cytosol)
   Genes: lil:LA_1259

2. 2'-Deoxycytidine diphosphate:oxidized-thioredoxin 2'-oxidoreductase, EC 1.17.4.1
   CDP + trdrd <=> dCDP + H2O + trdox  (cytosol)
   Genes: lil:LA_2360

3. dCTP:cytidine 5'-phosphotransferase, EC 2.7.1.48
   dCTP + Cytidine <=> CMP + H+ + dCDP  (cytosol)
   Genes: tpx:Turpa_2698

4. dCTP:uridine 5'-phosphotransferase, EC 2.7.1.48
   Uridine + dCTP <=> H+ + UMP + dCDP  (cytosol)
   Genes: tpx:Turpa_2698

5. ITP:uridine 5'-phosphotransferase, EC 2.7.1.48
   ITP + Uridine <=> IDP + H+ + UMP  (cytosol)
   Genes: tpx:Turpa_2698

6. ITP:cytidine 5'-phosphotransferase, EC 2.7.1.48
   ITP + Cytidine <=> CMP + H+ + IDP  (cytosol)
   Genes: tpx:Turpa_2698

7. dUTP:uridine 5'-phosphotransferase, EC 2.7.1.48
   Uridine + dUTP <=> H+ + UMP + dUDP  (cytosol)
   Genes: tpx:Turpa_2698

8. dGTP:uridine 5'-phosphotransferase, EC 2.7.1.48
   dGTP + Uridine <=> H+ + UMP + dGDP  (cytosol)
   Genes: tpx:Turpa_2698

9. GTP:uridine 5'-phosphotransferase, EC 2.7.1.48
   GTP + Uridine <=> GDP + H+ + UMP  (cytosol)
   Genes: tpx:Turpa_2698

10. UTP:uridine 5'-phosphotransferase, EC 2.7.1.48
   UTP + Uridine <=> UDP + H+ + UMP  (cytosol)
   Genes: tpx:Turpa_2698

11. dTTP:uridine 5'-phosphotransferase, EC 2.7.1.48
   Uridine + TTP <=> H+ + UMP + dTDP  (cytosol)
   Genes: tpx:Turpa_2698

12. ATP:uridine 5'-phosphotransferase, EC 2.7.1.48
   ATP + Uridine <=> ADP + H+ + UMP  (cytosol)
   Genes: tpx:Turpa_2698

13. dATP:uridine 5'-phosphotransferase, EC 2.7.1.48
   dATP + Uridine <=> H+ + UMP + dADP  (cytosol)
   Genes: tpx:Turpa_2698

14. Ump Kinase, EC 2.7.4.14, 2.7.4.22, 2.7.4.4
   ATP + H+ + UMP <=> ADP + UDP  (cytosol)
   Genes: lil:LA_1259 or lil:LA_3296

15. Rxnqt-4150, EC 3.1.3.5
   H2O + UMP => Phosphate + Uridine  (cytosol)
   Genes: pib:BBD41_29180 or lil:LA_3874

16. Uridine:Phosphate Alpha-D-Ribosyltransferase, EC 2.4.2.2, 2.4.2.3
   Phosphate + Uridine <=> Uracil + Ribose 1-phosphate  (cytosol)
   Genes: lil:LA_0973

17. Cytidine:orthophosphate alpha-D-ribosyltransferase, EC 2.4.2.2
   Cytosine + Ribose 1-phosphate => Phosphate + Cytidine  (cytosol)
   Genes: lil:LA_0973

18. dTTP:cytidine 5'-phosphotransferase, EC 2.7.1.48
   TTP + Cytidine <=> dTDP + CMP + H+  (cytosol)
   Genes: tpx:Turpa_2698

19. Thymidylate Kinase, EC 2.7.4.12, 2.7.4.13, 2.7.4.9
   dTMP + ATP + H+ <=> ADP + dTDP  (cytosol)
   Genes: lil:LA_0806

20. Dtdp Phosphotransferase, EC 2.7.4.6
   ATP + dTDP <=> ADP + TTP  (cytosol)
   Genes: lil:LA_4168

21. UTP:cytidine 5'-phosphotransferase, EC 2.7.1.48
   UTP + Cytidine <=> UDP + CMP + H+  (cytosol)
   Genes: tpx:Turpa_2698

22. dUTP:cytidine 5'-phosphotransferase, EC 2.7.1.48
   dUTP + Cytidine <=> CMP + H+ + dUDP  (cytosol)
   Genes: tpx:Turpa_2698

23. 2'-Deoxyuridine 5'-diphosphate:oxidized-thioredoxin, EC 1.17.4.1
   UDP + trdrd <=> dUDP + trdox + H2O  (cytosol)
   Genes: lil:LA_2360

24. ATP:dUMP phosphotransferase, EC 2.7.4.4, 2.7.4.9
   ATP + H+ + dUMP <=> ADP + dUDP  (cytosol)
   Genes: lil:LA_0806

25. Dudp Phosphotransferase, EC 2.7.4.6
   ATP + dUDP <=> ADP + dUTP  (cytosol)
   Genes: lil:LA_4168

26. Dutp Pyrophosphatase, EC 3.6.1.19, 3.6.1.23
   dUTP + H2O => dUMP + PPi + 2 H+  (cytosol)
   Genes: lil:LA_1119 or lil:LA_3666

27. 5'-Nucleotidase (Dump), EC 3.1.3.5
   H2O + dUMP => Deoxyuridine + Phosphate  (cytosol)
   Genes: pib:BBD41_29180 or lil:LA_3874

28. Deoxycytidine aminohydrolase, EC 3.5.4.14, 3.5.4.5
   H2O + H+ + Deoxycytidine <=> NH3 + Deoxyuridine  (cytosol)
   Genes: dau:Daud_2046

29. 5,10-Methylenetetrahydrofolate:dUMP C-methyltransferase, EC 2.1.1.45
   5-10-Methylenetetrahydrofolate + dUMP => dTMP + Dihydrofolate  (cytosol)
   Genes: lil:LA_0789

30. 5'-nucleotidase (dTMP), EC 3.1.3.35, 3.1.3.5
   H2O + dTMP => Phosphate + Thymidine  (cytosol)
   Genes: pib:BBD41_29180 or lil:LA_3874

31. Thymidine:Phosphate Deoxy-Alpha-D-Ribosyltransferase, EC 2.4.2.2, 2.4.2.4
   Thymidine + Phosphate <=> deoxyribose-1-phosphate + Thymine  (cytosol)
   Genes: lil:LA_0973

32. 5-Methylcytosine aminohydrolase, EC 3.5.4.1
   5-Methylcytosine + H2O + H+ <=> Thymine + NH3  (cytosol)
   Genes: lil:LA_4330

33. 5,10-Methylenetetrahydrofolate,Nadph:Dump C-Methyltransferase, EC 2.1.1.148
   5-10-Methylenetetrahydrofolate + dUMP + FADH2 <=> FAD + Tetrahydrofolate + dTMP  (cytosol)
   Genes: cpas:Clopa_4535

34. Dctp Deaminase, EC 3.5.4.13
   H2O + H+ + dCTP <=> NH3 + dUTP  (cytosol)
   Genes: lil:LA_0072

35. Thioredoxin Reductase (Nadph), EC 1.6.4.5, 1.8.1.9
   NADPH + H+ + trdox <=> NADP + trdrd  (cytosol)
   Genes: lil:LA_2494 or bgf:BC1003_5327 or mjl:Mjls_5689 or ssan:NX02_08950 or sali:L593_11230

36. dGTP:cytidine 5'-phosphotransferase, EC 2.7.1.48
   dGTP + Cytidine <=> CMP + H+ + dGDP  (cytosol)
   Genes: tpx:Turpa_2698

37. ATP:cytidine 5'-phosphotransferase, EC 2.7.1.-, 2.7.1.213, 2.7.1.48
   ATP + Cytidine <=> ADP + CMP + H+  (cytosol)
   Genes: tpx:Turpa_2698

38. GTP:cytidine 5'-phosphotransferase, EC 2.7.1.-, 2.7.1.48
   GTP + Cytidine <=> GDP + CMP + H+  (cytosol)
   Genes: tpx:Turpa_2698

39. dATP:cytidine 5'-phosphotransferase, EC 2.7.1.48
   dATP + Cytidine <=> CMP + H+ + dADP  (cytosol)
   Genes: tpx:Turpa_2698

40. Cytidine Deaminase, EC 3.5.4.5
   H2O + H+ + Cytidine <=> NH3 + Uridine  (cytosol)
   Genes: dau:Daud_2046

41. Cytidylate Kinase, EC 2.7.4.14, 2.7.4.25
   dCMP + ATP + H+ <=> ADP + dCDP  (cytosol)
   Genes: lil:LA_1259

42. Dcdp Phosphotransferase, EC 2.7.4.6
   ATP + dCDP <=> ADP + dCTP  (cytosol)
   Genes: lil:LA_4168

43. ATP:CDP phosphotransferase, EC 2.7.4.6
   ATP + CDP <=> ADP + CTP  (cytosol)
   Genes: lil:LA_4168

44. CTP aminohydrolase, EC 3.5.4.13
   H2O + CTP + H+ <=> NH3 + UTP  (cytosol)
   Genes: lil:LA_0072

45. CTP synthase, EC 6.3.4.2
   L-Glutamine + H2O + ATP + UTP => L-Glutamate + CTP + ADP + Phosphate + 2 H+  (cytosol)
   Genes: lil:LA_2409 or hhm:BN341_18130

46. Ctp Diphosphohydrolase (Diphosphate-Forming), EC 3.6.1.-, 3.6.1.65, 3.6.1.8
   CTP + H2O => PPi + CMP + 2 H+  (cytosol)
   Genes: pdag:4362423_01603

47. Utp:Ammonia Ligase (Adp-Forming), EC 6.3.4.2
   ATP + NH3 + UTP => ADP + Phosphate + CTP + 2 H+  (cytosol)
   Genes: lil:LA_2409 or hhm:BN341_18130

48. ATP:UDP phosphotransferase, EC 2.7.4.6
   ATP + UDP <=> ADP + UTP  (cytosol)
   Genes: lil:LA_4168

49. Uridine triphosphate pyrophosphohydrolase, EC 3.6.1.19, 3.6.1.8
   H2O + UTP => PPi + 2 H+ + UMP  (cytosol)
   Genes: pdag:4362423_01603

50. 5'-Nucleotidase (Dcmp), EC 3.1.3.-, 3.1.3.5
   H2O + dCMP => Deoxycytidine + Phosphate  (cytosol)
   Genes: pib:BBD41_29180 or lil:LA_3874

51. Cytidine-5'-Monophosphate Phosphohydrolase, EC 3.1.3.5, 3.1.3.91
   H2O + CMP => Phosphate + Cytidine  (cytosol)
   Genes: pib:BBD41_29180 or lil:LA_3874

52. CARBPSYN-RXN, EC 6.3.5.5
   H2O + 2 ATP + L-Glutamine + H2CO3 => 2 ADP + Phosphate + L-Glutamate + 2 H+ + Carbamoylphosphate  (cytosol)
   Genes: lil:LA_1239 or ctc:CTC_01706 or haxi:HAALTHF_04080n or lil:LA_0727

53. ASPCARBTRANS-RXN, EC 2.1.3.2
   Carbamoylphosphate + L-Aspartate => N-Carbamoyl-L-aspartate + Phosphate + H+  (cytosol)
   Genes: lil:LA_0778

54. Dihydroorotase, EC 3.5.2.3
   H+ + N-Carbamoyl-L-aspartate <=> H2O + S-Dihydroorotate  (cytosol)
   Genes: lil:LA_3636

55. (S)-dihydroorotate:quinone oxidoreductase, EC 1.3.5.2
   S-Dihydroorotate + Chinone <=> Orotate + Quinol  (cytosol)
   Genes: lil:LA_4290

56. OPRT, EC 2.4.2.10
   PPi + H+ + Orotidylic acid <=> PRPP + Orotate  (cytosol)
   Genes: lil:LA_2988

57. (S)-Dihydroorotate:Nad+ Oxidoreductase, EC 1.3.1.14, 1.3.3.2
   NAD + S-Dihydroorotate <=> NADH + H+ + Orotate  (cytosol)
   Genes: afu:AF_0745

58. ODCase, EC 4.1.1.23
   Orotidylic acid + H+ => CO2 + UMP  (cytosol)
   Genes: lil:LB_310

59. 3-Hydroxypropionate:Nadp+ Oxidoreductase, EC 1.1.1.-, 1.1.1.298
   Hydracrylic acid + NADP <=> 3-Oxopropanoate + NADPH + H+  (cytosol)
   Genes: amyt:AMYT_0392

60. P1,P4-Bis(5'-Uridyl)-Tetraphosphate Uridylohydrolase, EC 3.6.1.17
   UppppU + H2O => UTP + H+ + UMP  (cytosol)
   Genes: bih:BIP78_1315

61. Cytosine aminohydrolase, EC 3.5.4.1
   H2O + H+ + Cytosine => NH3 + Uracil  (cytosol)
   Genes: lil:LA_4330

62. Atp:2'-Deoxy-5-Hydroxymethylcytidine-5'-Diphosphate Phosphotransferase, EC 2.7.4.6
   2'-Deoxy-5-hydroxymethylcytidine-5'-diphosphate + ATP <=> 2'-Deoxy-5-hydroxymethylcytidine-5'-triphosphate + ADP  (cytosol)
   Genes: lil:LA_4168

63. Udpglucose Pyrophosphohydrolase, EC 3.6.1.45, 3.6.1.8, 3.6.1.9
   H2O + UDP-glucose => 2 H+ + Glucose-1-phosphate + UMP  (cytosol)
   Genes: pdag:4362423_01603

Subsystem: Pyrimidine metabolism